One subsystem of 1437453.6 (emmamglass/ProbioticsAndWomensHealth), a genome-scale metabolic model of Streptomyces leeuwenhoekii: 11 reactions and 12 genes.
The model file names no subsystems; reactions are grouped by the subsystem or pathway that their identifiers have in BiGG, VMH, KEGG or MetaCyc, so a group may be only a fragment of its pathway.
The model names genes by KEGG entries, such as slv:SLIV_02130. These are probably homologs, not this organism's own genes.

- Benzaldehyde + H2O + NAD <-> Benzoate + NADH + 2 H+ in the cytosol. Benzaldehyde:NAD+ oxidoreductase (EC 1.2.1.28, 1.2.1.29), encoded by slv:SLIV_02130 or sle:sle_66310.
- 3-Hydroxybenzaldehyde + H2O + NAD <-> 3-Hydroxybenzoate + NADH + 2 H+ in the cytosol. 3-hydroxybenzaldehyde:NAD+ oxidoreductase (EC 1.2.1.28, 1.2.1.64), encoded by slv:SLIV_02130 or sle:sle_66310.
- p-Hydroxybenzaldehyde + H2O + NAD <-> NADH + 2 H+ + 4-Hydroxybenzoate in the cytosol. 4-hydroxybenzaldehyde:NAD+ oxidoreductase (EC 1.2.1.28, 1.2.1.64), encoded by slv:SLIV_02130 or sle:sle_66310.
- 4-Methylcatechol + O2 -> 3-Methyl-cis,cis-muconate + 2 H+ in the cytosol. 4-Methylcatechol:oxygen 1,2-oxidoreductase(decyclizing) (EC 1.13.11.1), encoded by rhu:A3Q40_00989.
- H+ + 3-Methyl-cis,cis-muconate <-> 3-Methylmuconolactone in the cytosol. muconate cycloisomerase (EC 5.5.1.1), encoded by plg:NCTC10937_02987.
- 2-Chloro-5-methyl-cis-dienelactone + H2O <-> 2-Chloro-5-methylmaleylacetate + H+ in the cytosol. Dienelactone Hydrolase (EC 3.1.1.45), encoded by llu:AKJ09_01258 or pbf:CFX0092_A0902 or kbs:EPA93_11785 or mym:A176_007673 or sle:sle_17120 or sle:sle_65510.
- NADH + 2-Chloro-5-methylmaleylacetate <-> 5-Methylmaleylacetate + NAD + Cl- in the cytosol. maleylacetate reductase (EC 1.3.1.32), encoded by sle:sle_04020.
- NADH + H+ + 5-Methylmaleylacetate <-> 2-Methyl-3-oxoadipate + NAD in the cytosol. maleylacetate reductase (EC 1.3.1.32), encoded by sle:sle_04020.
- 3-Chloro-2-methylmaleylacetate + H+ -> 3-Chloro-2-methyldienelactone + H2O in the cytosol. Dienelactone Hydrolase (EC 3.1.1.45), encoded by llu:AKJ09_01258 or pbf:CFX0092_A0902 or kbs:EPA93_11785 or mym:A176_007673 or sle:sle_17120 or sle:sle_65510.
- 4-Methylmuconolactone -> H+ + 3-Methyl-cis,cis-muconate in the cytosol. 4-Methylmuconolactone lyase (decyclizing) (EC 5.5.1.1, 5.5.1.7), encoded by plg:NCTC10937_02987.
- Benzylsuccinate + Succinyl-CoA <-> Benzylsuccinyl-CoA + Succinate in the cytosol. rxn03868 (EC 2.8.3.15), encoded by azd:CDA09_07445.

Subsystem: Toluene degradation